A KEGG organism pathway
Organism: Klebsiella pneumoniae subsp. pneumoniae NTUH-K2044 (serotype K1) (Prokaryotes > Bacteria > Enterobacteria > Klebsiella)
Projected from a reference pathway through KEGG orthologs, so not all of it need apply to this organism.

## Reactions
  UDP-N-acetyl-alpha-D-glucosamine => UDP-N-acetyl-3-(1-carboxyvinyl)-D-glucosamine. Phosphoenolpyruvate + UDP-N-acetyl-alpha-D-glucosamine <=> UDP-N-acetyl-3-(1-carboxyvinyl)-D-glucosamine + Orthophosphate (R00660, EC 2.5.1.7). Catalysed by UDP-N-acetylglucosamine 1-carboxyvinyltransferase: murA (KP1_4910).
  UDP-N-acetyl-3-(1-carboxyvinyl)-D-glucosamine => UDP-N-acetylmuramate. UDP-N-acetylmuramate + NAD+ <=> UDP-N-acetyl-3-(1-carboxyvinyl)-D-glucosamine + NADH + H+ (R03191, EC 1.3.1.98). Catalysed by UDP-N-acetylmuramate dehydrogenase: murB (KP1_0209).
  UDP-N-acetylmuramate => UDP-N-acetylmuramoyl-L-alanine. ATP + UDP-N-acetylmuramate + L-Alanine <=> ADP + Orthophosphate + UDP-N-acetylmuramoyl-L-alanine (R03193, EC 6.3.2.8). Catalysed by UDP-N-acetylmuramate--alanine ligase: murC (KP1_0913).
  UDP-N-acetylmuramoyl-L-alanine => UDP-N-acetylmuramoyl-L-alanyl-D-glutamate. ATP + UDP-N-acetylmuramoyl-L-alanine + D-Glutamate <=> ADP + Orthophosphate + UDP-N-acetylmuramoyl-L-alanyl-D-glutamate (R02783, EC 6.3.2.9). Catalysed by UDP-N-acetylmuramoylalanine--D-glutamate ligase: murD (KP1_0910).
  UDP-N-acetylmuramoyl-L-alanyl-gamma-D-glutamyl-L-lysine + D-Alanyl-D-alanine => UDPMurNAc(oyl-L-Ala-D-gamma-Glu-L-Lys-D-Ala-D-Ala). ATP + UDP-N-acetylmuramoyl-L-alanyl-gamma-D-glutamyl-L-lysine + D-Alanyl-D-alanine <=> ADP + Orthophosphate + UDPMurNAc(oyl-L-Ala-D-gamma-Glu-L-Lys-D-Ala-D-Ala) (R04573, EC 6.3.2.10). Catalysed by UDP-N-acetylmuramoyl-tripeptide--D-alanyl-D-alanine ligase: murF (KP1_0908).
  UDPMurNAc(oyl-L-Ala-D-gamma-Glu-L-Lys-D-Ala-D-Ala) + di-trans,poly-cis-Undecaprenyl phosphate => MurAc(oyl-L-Ala-D-gamma-Glu-L-Lys-D-Ala-D-Ala)-diphospho-undecaprenol. UDPMurNAc(oyl-L-Ala-D-gamma-Glu-L-Lys-D-Ala-D-Ala) + di-trans,poly-cis-Undecaprenyl phosphate <=> UMP + MurAc(oyl-L-Ala-D-gamma-Glu-L-Lys-D-Ala-D-Ala)-diphospho-undecaprenol (R05629, EC 2.7.8.13). Catalysed by phospho-N-acetylmuramoyl-pentapeptide-transferase: mraY (KP1_0909).
  MurAc(oyl-L-Ala-D-gamma-Glu-L-Lys-D-Ala-D-Ala)-diphospho-undecaprenol => Undecaprenyl-diphospho-N-acetylmuramoyl-(N-acetylglucosamine)-L-alanyl-gamma-D-glutamyl-L-lysyl-D-alanyl-D-alanine. MurAc(oyl-L-Ala-D-gamma-Glu-L-Lys-D-Ala-D-Ala)-diphospho-undecaprenol + UDP-N-acetyl-alpha-D-glucosamine <=> Undecaprenyl-diphospho-N-acetylmuramoyl-(N-acetylglucosamine)-L-alanyl-gamma-D-glutamyl-L-lysyl-D-alanyl-D-alanine + UDP (R05662, EC 2.4.1.227). Catalysed by UDP-N-acetylglucosamine--N-acetylmuramyl-(pentapeptide) pyrophosphoryl-undecaprenol N-acetylglucosamine transferase: murG (KP1_0912).
  UDP-N-acetylmuramoyl-L-alanyl-D-glutamate => UDP-N-acetylmuramoyl-L-alanyl-gamma-D-glutamyl-meso-2,6-diaminopimelate. ATP + UDP-N-acetylmuramoyl-L-alanyl-D-glutamate + meso-2,6-Diaminoheptanedioate <=> ADP + Orthophosphate + UDP-N-acetylmuramoyl-L-alanyl-gamma-D-glutamyl-meso-2,6-diaminopimelate (R02788, EC 6.3.2.13). Catalysed by UDP-N-acetylmuramoyl-L-alanyl-D-glutamate--2,6-diaminopimelate ligase: murE (KP1_0907).
  UDP-N-acetylmuramoyl-L-alanyl-gamma-D-glutamyl-meso-2,6-diaminopimelate + D-Alanyl-D-alanine => UDP-N-acetylmuramoyl-L-alanyl-D-glutamyl-6-carboxy-L-lysyl-D-alanyl-D-alanine. ATP + UDP-N-acetylmuramoyl-L-alanyl-gamma-D-glutamyl-meso-2,6-diaminopimelate + D-Alanyl-D-alanine <=> ADP + Orthophosphate + UDP-N-acetylmuramoyl-L-alanyl-D-glutamyl-6-carboxy-L-lysyl-D-alanyl-D-alanine (R04617, EC 6.3.2.10). Catalysed by UDP-N-acetylmuramoyl-tripeptide--D-alanyl-D-alanine ligase: murF.
  UDP-N-acetylmuramoyl-L-alanyl-D-glutamyl-6-carboxy-L-lysyl-D-alanyl-D-alanine + di-trans,poly-cis-Undecaprenyl phosphate => Undecaprenyl-diphospho-N-acetylmuramoyl-L-alanyl-D-glutamyl-meso-2,6-diaminopimeloyl-D-alanyl-D-alanine. UDP-N-acetylmuramoyl-L-alanyl-D-glutamyl-6-carboxy-L-lysyl-D-alanyl-D-alanine + di-trans,poly-cis-Undecaprenyl phosphate <=> UMP + Undecaprenyl-diphospho-N-acetylmuramoyl-L-alanyl-D-glutamyl-meso-2,6-diaminopimeloyl-D-alanyl-D-alanine (R05630, EC 2.7.8.13). Catalysed by phospho-N-acetylmuramoyl-pentapeptide-transferase: mraY.
  Undecaprenyl-diphospho-N-acetylmuramoyl-L-alanyl-D-glutamyl-meso-2,6-diaminopimeloyl-D-alanyl-D-alanine => Undecaprenyl-diphospho-N-acetylmuramoyl-(N-acetylglucosamine)-L-alanyl-D-glutamyl-meso-2,6-diaminopimeloyl-D-alanyl-D-alanine. Undecaprenyl-diphospho-N-acetylmuramoyl-L-alanyl-D-glutamyl-meso-2,6-diaminopimeloyl-D-alanyl-D-alanine + UDP-N-acetyl-alpha-D-glucosamine <=> Undecaprenyl-diphospho-N-acetylmuramoyl-(N-acetylglucosamine)-L-alanyl-D-glutamyl-meso-2,6-diaminopimeloyl-D-alanyl-D-alanine + UDP (R05032, EC 2.4.1.227). Catalysed by UDP-N-acetylglucosamine--N-acetylmuramyl-(pentapeptide) pyrophosphoryl-undecaprenol N-acetylglucosamine transferase: murG.
  UDP-N-acetyl-3-(1-carboxyvinyl)-D-glucosamine => UDP-N-acetylmuramate. UDP-N-acetylmuramate + NADP+ <=> UDP-N-acetyl-3-(1-carboxyvinyl)-D-glucosamine + NADPH + H+ (R03192, EC 1.3.1.98). Catalysed by UDP-N-acetylmuramate dehydrogenase: murB.
  D-Alanine <=> D-Alanyl-D-alanine. ATP + 2 D-Alanine <=> ADP + Orthophosphate + D-Alanyl-D-alanine (R01150, EC 6.3.2.4). Catalysed by D-alanine-D-alanine ligase: ddl (KP1_1182), ddl (KP1_0914).
  trans,trans-Farnesyl diphosphate => di-trans,poly-cis-Undecaprenyl diphosphate. trans,trans-Farnesyl diphosphate + 8 Isopentenyl diphosphate <=> di-trans,poly-cis-Undecaprenyl diphosphate + 8 Diphosphate (R06447, EC 2.5.1.31). Catalysed by undecaprenyl diphosphate synthase: uppS (KP1_1028).
  di-trans,poly-cis-Undecaprenyl diphosphate => di-trans,poly-cis-Undecaprenyl phosphate. di-trans,poly-cis-Undecaprenyl diphosphate + H2O <=> di-trans,poly-cis-Undecaprenyl phosphate + Orthophosphate (R05627, EC 3.6.1.27). Catalysed by undecaprenyl-diphosphatase: uppP (KP1_4748); undecaprenyl-diphosphatase: ybjG (KP1_1835).

## Other genes on the map
  mtgA (KP1_4929): monofunctional biosynthetic peptidoglycan transglycosylase [K03814; EC 2.4.99.28]
  mrcA (KP1_5097): bifunctional murein transglycosylase and transpeptidase [K05366; EC 2.4.99.28, 3.4.16.4]
  mrcB (KP1_1001): penicillin-binding protein 1b [K05365; EC 2.4.99.28, 3.4.16.4]
  pbpC (KP1_4101): penicillin binding protein 1C [K05367; EC 2.4.99.28]
  mrdA (KP1_1622): transpeptidase involved in peptidoglycan synthesis [K05515; EC 3.4.16.4]
  KP1_2867: peptidoglycan synthetase [K05515; EC 3.4.16.4]
  KP1_3464: division-specific transpeptidase [K03587; EC 3.4.16.4]
  ftsI (KP1_0906): division-specific transpeptidase [K03587; EC 3.4.16.4]
  dacD (KP1_3672): serine-type D-Ala-D-Ala carboxypeptidase [K07258; EC 3.4.16.4]
  dacC (KP1_1832): D-alanyl-D-alanine carboxypeptidase [K07258; EC 3.4.16.4]
  dacA (KP1_1619): D-alanyl-D-alanine carboxypeptidase [K07258; EC 3.4.16.4]
  dacB (KP1_4901): D-alanyl-D-alanine carboxypeptidase [K07259; EC 3.4.16.4, 3.4.21.-]

This pathway is Peptidoglycan biosynthesis - Klebsiella pneumoniae subsp. pneumoniae NTUH-K2044 (serotype K1).
KEGG pathway kpu00550
Class: Metabolism > Glycan biosynthesis and metabolism

Peptidoglycan is a macromolecule made of long aminosugar strands cross-linked by short peptides. It forms the cell wall in bacteria surrounding the cytoplasmic membrane. The glycan strands are typically comprised of repeating N-acetylglucosamine (GlcNAc) and N-acetylmuramic acid (MurNAc) disaccharides. Each MurNAc is linked to a peptide of three to five amino acid residues. Disaccharide subunits are first assembled on the cytoplasmic side of the bacterial membrane on a polyisoprenoid anchor (lipid I and II). Polymerization of disaccharide subunits by transglycosylases and cross-linking of glycan strands by transpeptidases occur on the other side of the membrane. Bacterial cell wall biosynthesis inhibitors form a major class of antibiotics.
